# Sulfur cycle - Bradyrhizobium sp. CCGE-LA001
KEGG pathway brc01320
Organism: Bradyrhizobium sp. CCGE-LA001 (Prokaryotes > Bacteria > Alphaproteobacteria > Bradyrhizobium)
Projected from a reference pathway through KEGG orthologs, so not all of it need apply to this organism.
Only part of this genome's gene assignments is listed here.
Class: Pathway map

Assimilatory sulfate reduction, sulfate => H2S (module M00176, complete in this genome):
(1) Sulfate => Adenylyl sulfate. ATP + Sulfate <=> Diphosphate + Adenylyl sulfate (R00529, EC 2.7.7.4). Catalysed by bifunctional enzyme CysN/CysC: BCCGELA001_23715, BCCGELA001_28825, BCCGELA001_32535; sulfate adenylyltransferase subunit 2: BCCGELA001_23710, BCCGELA001_32530.
(2) Adenylyl sulfate => 3'-Phosphoadenylyl sulfate. ATP + Adenylyl sulfate <=> ADP + 3'-Phosphoadenylyl sulfate (R00509, EC 2.7.1.25). Catalysed by bifunctional enzyme CysN/CysC: BCCGELA001_23715, BCCGELA001_28825, BCCGELA001_32535.
(3) 3'-Phosphoadenylyl sulfate => Sulfite. Thioredoxin + 3'-Phosphoadenylyl sulfate <=> Thioredoxin disulfide + Sulfite + Adenosine 3',5'-bisphosphate (R02021, EC 1.8.4.8). Catalysed by phosphoadenosine phosphosulfate reductase: BCCGELA001_32505.
(4) Sulfite => Hydrogen sulfide. Hydrogen sulfide + 3 NADP+ + 3 H2O <=> Sulfite + 3 NADPH + 3 H+ (R00858, EC 1.8.1.2). Catalysed by sulfite reductase (NADPH) flavoprotein alpha-component: BCCGELA001_19585; sulfite reductase (NADPH) hemoprotein beta-component: BCCGELA001_32515.

Further reactions:
Thiosulfate => Sulfate. Thiosulfate + 5 H2O + 8 Ferricytochrome c <=> 2 Sulfate + 8 Ferrocytochrome c + 10 H+ (R10151). Catalysed by L-cysteine S-thiosulfotransferase: BCCGELA001_12180, BCCGELA001_34600; L-cysteine S-thiosulfotransferase: BCCGELA001_12195, BCCGELA001_34585; S-sulfosulfanyl-L-cysteine sulfohydrolase: BCCGELA001_34610; sulfur-oxidizing protein SoxY: BCCGELA001_12190.
Hydrogen sulfide => Sulfur. Hydrogen sulfide + 2 Ferricytochrome c <=> Sulfur + 2 Ferrocytochrome c + 2 H+ (R09499, EC 1.8.2.3). Catalysed by sulfide dehydrogenase [flavocytochrome c] flavoprotein chain: BCCGELA001_12200.
Hydrogen sulfide => L-Cysteine. O-Acetyl-L-serine + Hydrogen sulfide <=> L-Cysteine + Acetate (R00897, EC 2.5.1.47). Catalysed by cysteine synthase: BCCGELA001_18765, BCCGELA001_19855.

Modules complete in this genome:
Cysteine biosynthesis, serine => cysteine (M00021)
Assimilatory sulfate reduction, sulfate => H2S (M00176)
Sulfur oxidation, SOX system, thiosulfate => sulfate (M00595)
